Pathway: Lipopolysaccharide biosynthesis - Thauera humireducens SgZ-1
KEGG pathway thu00540
Organism: Thauera humireducens SgZ-1 (Prokaryotes > Bacteria > Betaproteobacteria > Thauera)
The steps and any description are KEGG's general ones. This genome's genes are matched to them by orthology.
Class: Metabolism > Glycan biosynthesis and metabolism

[KDO2-lipid A biosynthesis, Raetz pathway, LpxL-LpxM type (module M00060, partly present)]
1) UDP-N-acetyl-alpha-D-glucosamine => UDP-3-O-(3-hydroxytetradecanoyl)-N-acetylglucosamine. (3R)-3-Hydroxytetradecanoyl-[acyl-carrier protein] + UDP-N-acetyl-alpha-D-glucosamine <=> Acyl-carrier protein + UDP-3-O-(3-hydroxytetradecanoyl)-N-acetylglucosamine (R04567, EC 2.3.1.129). Catalysed by UDP-N-acetylglucosamine acyltransferase: AC731_005045.
2) UDP-3-O-(3-hydroxytetradecanoyl)-N-acetylglucosamine => UDP-3-O-(3-hydroxytetradecanoyl)-D-glucosamine. UDP-3-O-(3-hydroxytetradecanoyl)-N-acetylglucosamine + H2O <=> UDP-3-O-(3-hydroxytetradecanoyl)-D-glucosamine + Acetate (R04587, EC 3.5.1.108). Catalysed by UDP-3-O-[3-hydroxymyristoyl] N-acetylglucosamine deacetylase: AC731_018565.
3) UDP-3-O-(3-hydroxytetradecanoyl)-D-glucosamine => UDP-2,3-bis(3-hydroxytetradecanoyl)glucosamine. UDP-3-O-(3-hydroxytetradecanoyl)-D-glucosamine + (3R)-3-Hydroxytetradecanoyl-[acyl-carrier protein] <=> UDP-2,3-bis(3-hydroxytetradecanoyl)glucosamine + Acyl-carrier protein (R04550, EC 2.3.1.191). Catalysed by UDP-3-O-[3-hydroxymyristoyl] glucosamine N-acyltransferase: AC731_005055.
4) UDP-2,3-bis(3-hydroxytetradecanoyl)glucosamine => Lipid X. UDP-2,3-bis(3-hydroxytetradecanoyl)glucosamine + H2O <=> UMP + Lipid X (R04549, EC 3.6.1.54). Catalysed by UDP-2,3-diacylglucosamine hydrolase: AC731_000790.
5) UDP-2,3-bis(3-hydroxytetradecanoyl)glucosamine + Lipid X => Lipid A disaccharide. UDP-2,3-bis(3-hydroxytetradecanoyl)glucosamine + Lipid X <=> UDP + Lipid A disaccharide (R04606, EC 2.4.1.182). Catalysed by lipid-A-disaccharide synthase: AC731_005040.
6) Lipid A disaccharide => 2,3,2'3'-Tetrakis(3-hydroxytetradecanoyl)-D-glucosaminyl-1,6-beta-D-glucosamine 1,4'-bisphosphate. ATP + Lipid A disaccharide <=> ADP + 2,3,2'3'-Tetrakis(3-hydroxytetradecanoyl)-D-glucosaminyl-1,6-beta-D-glucosamine 1,4'-bisphosphate (R04657, EC 2.7.1.130). Catalysed by tetraacyldisaccharide 4'-kinase: AC731_007670.
7) 2,3,2'3'-Tetrakis(3-hydroxytetradecanoyl)-D-glucosaminyl-1,6-beta-D-glucosamine 1,4'-bisphosphate => 3-Deoxy-D-manno-octulosonyl-lipid IV(A). 2,3,2'3'-Tetrakis(3-hydroxytetradecanoyl)-D-glucosaminyl-1,6-beta-D-glucosamine 1,4'-bisphosphate + CMP-3-deoxy-D-manno-octulosonate <=> 3-Deoxy-D-manno-octulosonyl-lipid IV(A) + CMP (R04658, EC 2.4.99.12). Catalysed by 3-deoxy-D-manno-octulosonic-acid transferase: AC731_010910.
8) 3-Deoxy-D-manno-octulosonyl-lipid IV(A) => KDO2-lipid IVA. 3-Deoxy-D-manno-octulosonyl-lipid IV(A) + CMP-3-deoxy-D-manno-octulosonate <=> KDO2-lipid IVA + CMP (R05074, EC 2.4.99.13). Catalysed by 3-deoxy-D-manno-octulosonic-acid transferase: AC731_010910.
9) KDO2-lipid IVA => Lauroyl-KDO2-lipid IV(A). Dodecanoyl-[acyl-carrier protein] + KDO2-lipid IVA <=> Lauroyl-KDO2-lipid IV(A) + Acyl-carrier protein (R05146, EC 2.3.1.241). Catalysed by Kdo2-lipid IVA lauroyltransferase/acyltransferase: AC731_013395, AC731_013400.
10) Lauroyl-KDO2-lipid IV(A) => KDO2-lipid A. Reaction R05075. No gene is listed for this step.

[Further reactions]
1-Dephospho-KDO2-lipid A => 1-PEtN-KDO2-lipid A. Phosphatidylethanolamine + 1-Dephospho-KDO2-lipid A <=> Diacylglycerol + 1-PEtN-KDO2-lipid A (R12202, EC 2.7.8.43). Catalysed by lipid A ethanolaminephosphotransferase: AC731_005885.
KDO2-lipid A => KDO2-lipid A 1-(2-aminoethyl diphosphate). Phosphatidylethanolamine + KDO2-lipid A <=> Diacylglycerol + KDO2-lipid A 1-(2-aminoethyl diphosphate) (R11555, EC 2.7.8.43). Catalysed by lipid A ethanolaminephosphotransferase: AC731_005885.
KDO2-lipid A 1-(2-aminoethyl diphosphate) => KDO2-lipid A 1,4'-bis(2-aminoethyl diphosphate). Phosphatidylethanolamine + KDO2-lipid A 1-(2-aminoethyl diphosphate) <=> Diacylglycerol + KDO2-lipid A 1,4'-bis(2-aminoethyl diphosphate) (R11557, EC 2.7.8.43). Catalysed by lipid A ethanolaminephosphotransferase: AC731_005885.
Octadecanoyl-[acyl-carrier protein] + H. pylori KDO2-lipid IVA <=> Stearoyl-KDO2-lipid IVA + Acyl-carrier protein (R12193, EC 2.3.1.-). Catalysed by Kdo2-lipid IVA lauroyltransferase/acyltransferase: AC731_013395, AC731_013400.
3-Deoxy-D-manno-octulosonyl-lipid IV(A) + CMP-3-deoxy-D-manno-octulosonate <=> Di[3-deoxy-D-manno-octulosonyl]-lipid IV(A) + CMP (R06285, EC 2.4.99.13). Catalysed by 3-deoxy-D-manno-octulosonic-acid transferase: AC731_010910.

[Other genes on the map]
AC731_013130: lipopolysaccharide heptosyltransferase [K02841; EC 2.4.99.23]
AC731_004135: sulfatase [K19353; EC 2.7.8.-]
